Cardiolipin Biosynthesis CL(13:0/14:0/16:0/i-20:0) (SMP0225561)

Organism: Homo sapiens
Category: Metabolite Pathway / Metabolic

Description
Cardiolipin (CL) is an important component of the inner mitochondrial membrane where it constitutes about 20% of the total lipid composition. It is essential for the optimal function of numerous enzymes that are involved in mitochondrial energy metabolism (Wikipedia). Cardiolipin biosynthesis occurs mainly in the mitochondria, but there also exists an alternative synthesis route for CDP-diacylglycerol that takes place in the endoplasmic reticulum. This second route may supplement this pathway. All membrane-localized enzymes are coloured dark green in the image. First, dihydroxyacetone phosphate (or glycerone phosphate) from glycolysis is used by the cytosolic enzyme glycerol-3-phosphate dehydrogenase [NAD(+)] to synthesize sn-glycerol 3-phosphate. Second, the mitochondrial outer membrane enzyme glycerol-3-phosphate acyltransferase esterifies an acyl-group to the sn-1 position of sn-glycerol 3-phosphate to form 1-acyl-sn-glycerol 3-phosphate (lysophosphatidic acid or LPA). Third, the enzyme 1-acyl-sn-glycerol-3-phosphate acyltransferase converts LPA into phosphatidic acid (PA or 1,2-diacyl-sn-glycerol 3-phosphate) by esterifying an acyl-group to the sn-2 position of the glycerol backbone. PA is then transferred to the inner mitochondrial membrane to continue cardiolipin synthesis. Fourth, magnesium-dependent phosphatidate cytidylyltransferase catalyzes the conversion of PA into CDP-diacylglycerol. Fifth, CDP-diacylglycerol--glycerol-3-phosphate 3-phosphatidyltransferase synthesizes phosphatidylglycerophosphate (PGP). Sixth, phosphatidylglycerophosphatase and protein-tyrosine phosphatase dephosphorylates PGP to form phosphatidylglycerol (PG). Last, cardiolipin synthase catalyzes the synthesis of cardiolipin by transferring a phosphatidyl group from a second CDP-diacylglycerol to PG. It requires a divalent metal cation cofactor.

Reactions among these elements
1. Dihydroxyacetone phosphate + NADH => Glycerol 3-phosphate + NAD; catalyst: Glycerol-3-phosphate dehydrogenase [NAD(+)], cytoplasmic (GPD1)

Proteins
Glycerol-3-phosphate dehydrogenase [NAD(+)], cytoplasmic (GPD1, P21695); 1-Acyl-sn-glycerol-3-phosphate acyltransferase epsilon (AGPAT5, Q9NUQ2); Phosphatidate cytidylyltransferase 2 (CDS2, O95674); CDP-diacylglycerol--glycerol-3-phosphate 3-phosphatidyltransferase, mitochondrial (PGS1, Q32NB8); Phosphatidylglycerophosphatase and protein-tyrosine phosphatase 1 (PTPMT1, Q8WUK0); Cardiolipin synthase (CRLS1, Q9UJA2); Glycerol-3-phosphate acyltransferase

Genes in the diagram
GPAM

Metabolites
Coenzyme A; Cytidine monophosphate; Cytidine triphosphate; Dihydroxyacetone phosphate; Glycerol 3-phosphate; Hydrogen Ion; NAD; NADH; PG(16:0/16:0); Phosphate; Pyrophosphate; Tetradecanoyl-CoA ; Tridecanoyl-CoA; Water

References
PMID 16678169, PMID 21173190, PMID 22409430, PMID 18238778, PMID 16460752, PMID 24549054, PMID 7772607, PMID 14702039, PMID 17974005